blankName (saracardoso/Metabolic_Models): Retinol metabolism
Organism: Homo sapiens
63 reactions and 99 genes.

1. MAR06632, EC 1.1.1.300
   NADP+ + retinol -> H+ + NADPH + retinal  (endoplasmic reticulum)
   Genes: RDH11 or DHRS9 or RDH8 or RDH10 or RDH12 or DHRS3
   KEGG R08379; MetaNetX MNXR103440 Closed in the default model.

2. MAR06647, EC 1.2.1.36
   H2O + NAD+ + retinal -> 2 H+ + NADH + retinoate  (endoplasmic reticulum)
   Genes: ALDH1A2 or ALDH1A1
   Rhea 16178, 16177; KEGG R02123; MetaNetX MNXR103412 Closed in the default model.

3. MAR06658, EC 1.14.14.1
   H+ + NADPH + O2 + retinoate -> 18-hydroxy-all-trans-retinoate + H2O + NADP+  (endoplasmic reticulum)
   Genes: CYP3A43 or CYP2D6 or CYP3A5 or CYP2C18 or CYP2E1 or CYP2J2 or CYP19A1 or CYP1B1 or CYP2C9 or CYP2C8 or CYP1A1 or CYP1A2 or CYP4B1 or CYP2U1 or CYP3A4 or CYP3A7 or CYP2C19 or CYP2S1 or CYP4F11 or CYP4Z1 or CYP4F12 or CYP4X1 or CYP4F8 or CYP2B6 or CYP2F1 or CYP2A13 or CYP2A7 or CYP2A6
   Evidence: PMID 12091498, 10823918
   KEGG R08390; MetaNetX MNXR103585

4. MAR06660
   9-cis-retinoate <-> retinoate  (endoplasmic reticulum)
   Evidence: PMID 9647871
   MetaNetX MNXR103714

5. MAR06701, EC 1.14.-.-
   H+ + NADPH + O2 + retinoate -> 4-hydroxy-all-trans-retinoate + H2O + NADP+  (endoplasmic reticulum)
   Genes: CYP26A1
   KEGG R08392

6. MAR06703, EC 1.14.-.-
   4-hydroxy-all-trans-retinoate + H+ + NADPH + O2 -> 4-oxo-all-trans-retinoate + 2 H2O + NADP+  (endoplasmic reticulum)
   Genes: CYP26B1

7. MAR08713, EC 2.4.1.17
   retinoate + UDP-glucuronate -> retinoyl-glucuronide + UDP  (endoplasmic reticulum)
   Genes: UGT1A1 or UGT1A8 or UGT1A10
   KEGG R02902; MetaNetX MNXR105100

8. MAR06649, EC 1.14.14.1
   H+ + NADPH + O2 + retinal -> 4-OH-retinal + H2O + NADP+  (endoplasmic reticulum)
   Genes: CYP1A2
   Evidence: PMID 9647871
   MetaNetX MNXR103570

9. MAR06650
   retinal -> 9-cis-retinal  (endoplasmic reticulum)
   Genes: RBP2 or RBP1
   Evidence: PMID 9647871
   MetaNetX MNXR103423

10. MAR06652, EC 1.2.1.36
   9-cis-retinal + H2O + NAD+ -> 9-cis-retinoate + 2 H+ + NADH  (endoplasmic reticulum)
   Genes: ALDH1A2 or ALDH1A1
   Evidence: PMID 11007799, 11279029, 10559215
   Rhea 42087, 42084; MetaNetX MNXR103565 Closed in the default model.

11. MAR06665, EC 1.14.-.-
   9-cis-retinoate + NADPH + O2 -> 4-oxo-9-cis-retinoate + H+ + H2O + NADP+  (endoplasmic reticulum)
   Genes: CYP26B1
   Evidence: PMID 12091498, 10823918
   MetaNetX MNXR103583

12. MAR06669, EC 2.4.1.17
   4-oxo-9-cis-retinoate + UDP-glucuronate -> 4-oxo-9-cis-retinoyl-beta-glucuronide + UDP  (endoplasmic reticulum)
   Genes: UGT2B10 or UGT2A3 or UGT2B28 or UGT3A1 or UGT2B4 or UGT1A6 or UGT3A2 or UGT2B7 or UGT2A1 or UGT2B15 or UGT2B17 or UGT2B11 or UGT1A5 or UGT1A9 or UGT1A1 or UGT1A8 or UGT1A10 or UGT1A3 or UGT1A7 or UGT1A4
   Evidence: PMID 8295481
   MetaNetX MNXR103628

13. MAR06654, EC 1.14.14.1
   9-cis-retinal + H+ + NADPH + O2 -> 4-OH-9-cis-retinal + H2O + NADP+  (endoplasmic reticulum)
   Genes: CYP1A2
   Evidence: PMID 9647871
   MetaNetX MNXR103568

14. MAR06656, EC 1.14.14.1
   4-OH-9-cis-retinal + H+ + NADPH + O2 -> 4-oxo-9-cis-retinal + 2 H2O + NADP+  (endoplasmic reticulum)
   Genes: CYP1A2

15. MAR06673
   13-cis-retinal <-> retinal  (endoplasmic reticulum)
   Evidence: PMID 9647871
   MetaNetX MNXR103713

16. MAR06633, EC 1.1.1.1, 1.1.1.105
   NAD+ + retinol -> H+ + NADH + retinal  (endoplasmic reticulum)
   Genes: HSD17B6 or RDH5 or ADHFE1 or SDR16C5 or ADH6 or ADH1A or ADH7 or ADH1B or ADH5 or ADH4 or ADH1C
   KEGG R02124; MetaNetX MNXR103439

17. MAR06636, EC 3.1.1.1, 3.1.1.3
   H2O + retinyl-ester -> H+ + retinol + fatty acid pool  (cytosol)
   Genes: PNPLA4 or LIPE or PNPLA3 or LIPG or AADAC or DAGLA or RBP4 or CES5A or DAGLB or LIPC or CEL or CES3 or CES2 or PNLIP or PNPLA2 or LIPF or PNLIPRP1 or CES1 or PNLIPRP3 or PNLIPRP2 Closed in the default model.

18. MAR06630, EC 1.1.1.300
   NADP+ + retinol -> H+ + NADPH + retinal  (cytosol)
   Genes: RDH11 or DHRS9 or RDH8 or RDH10 or RDH12 or DHRS3
   KEGG R08379; MetaNetX MNXR103440 Closed in the default model.

19. MAR06646, EC 1.2.1.36
   H2O + NAD+ + retinal -> 2 H+ + NADH + retinoate  (cytosol)
   Genes: ALDH1A2 or ALDH1A1
   Rhea 16178, 16177; KEGG R02123; MetaNetX MNXR103412 Closed in the default model.

20. MAR06657, EC 1.14.14.1
   H+ + NADPH + O2 + retinoate -> 18-hydroxy-all-trans-retinoate + H2O + NADP+  (cytosol)
   Genes: CYP3A43 or CYP2D6 or CYP3A5 or CYP2C18 or CYP2E1 or CYP2J2 or CYP19A1 or CYP1B1 or CYP2C9 or CYP2C8 or CYP1A1 or CYP1A2 or CYP4B1 or CYP2U1 or CYP3A4 or CYP3A7 or CYP2C19 or CYP2S1 or CYP4F11 or CYP4Z1 or CYP4F12 or CYP4X1 or CYP4F8 or CYP2B6 or CYP2F1 or CYP2A13 or CYP2A7 or CYP2A6
   Evidence: PMID 12091498, 10823918
   KEGG R08390; MetaNetX MNXR103585

21. MAR06700, EC 1.14.-.-
   H+ + NADPH + O2 + retinoate -> 4-hydroxy-all-trans-retinoate + H2O + NADP+  (cytosol)
   Genes: CYP26A1
   KEGG R08392

22. MAR06702, EC 1.14.-.-
   4-hydroxy-all-trans-retinoate + H+ + NADPH + O2 -> 4-oxo-all-trans-retinoate + 2 H2O + NADP+  (cytosol)
   Genes: CYP26B1

23. MAR08698
   2 H+ + NADPH + retinoate -> H2O + NADP+ + retinal  (cytosol)
   MetaNetX MNXR103413 Closed in the default model.

24. MAR06648, EC 1.14.14.1
   H+ + NADPH + O2 + retinal -> 4-OH-retinal + H2O + NADP+  (cytosol)
   Genes: CYP1A2
   Evidence: PMID 9647871
   MetaNetX MNXR103569

25. MAR06651
   retinal -> 11-cis-retinal  (cytosol)
   Genes: RBP2 or RBP1
   KEGG R02126; MetaNetX MNXR103422 Closed in the default model.

26. MAR06638, EC 1.1.1.105
   11-cis-retinal + H+ + NADH -> 11-cis-retinol + NAD+  (cytosol)
   Genes: HSD17B6 or RDH5 or RDH16 or RLBP1 or DHRS4 or SDR16C5 or DHRS4L2 or RBP3
   Rhea 42063, 42060; KEGG R03048; MetaNetX MNXR107910 Closed in the default model.

27. MAR08711
   11-cis-retinol <-> retinol  (cytosol)
   KEGG R02369; MetaNetX MNXR104002

28. MAR06631, EC 1.1.1.1, 1.1.1.105
   NAD+ + retinol -> H+ + NADH + retinal  (cytosol)
   Genes: HSD17B6 or RDH5 or ADHFE1 or SDR16C5 or ADH6 or ADH1A or ADH7 or ADH1B or ADH5 or ADH4 or ADH1C
   KEGG R02124; MetaNetX MNXR103439 Closed in the default model.

29. MAR06672
   13-cis-retinal <-> retinal  (cytosol)
   Evidence: PMID 9647871
   MetaNetX MNXR103713

30. MAR06690
   APE + H+ + H2O <-> PE-LD pool + retinal  (cytosol)

31. MAR06691
   A2PE-H2 + H2O <-> APE + H+ + retinal  (cytosol)

32. MAR08702
   9-cis-retinal <-> retinal  (cytosol)
   MetaNetX MNXR103423

33. MAR06634, EC 1.14.-.-
   NADPH + O2 + retinol -> 4-oxoretinol + H+ + H2O + NADP+  (cytosol)
   Genes: CYP26A1

34. MAR06641, EC 1.14.-.-
   H+ + NADPH + O2 + retinol -> 4-hydroxyvitamin A1 + H2O + NADP+  (cytosol)
   Genes: CYP26B1
   Evidence: PMID 9581846
   MetaNetX MNXR103582

35. MAR06643
   retinol -> 9-cis-retinol  (cytosol)
   Genes: RBP2 or RBP1

36. MAR06645
   retinol -> 13-cis-retinol  (cytosol)
   Genes: RBP2 or RBP1

37. MAR08710, EC 1.1.1.315
   13-cis-retinal + H+ + NADH <-> 13-cis-retinol + NAD+  (cytosol)
   Genes: RDH5
   Rhea 42059, 42056; MetaNetX MNXR103443

38. MAR08709, EC 1.1.1.105
   11-cis-retinal + H+ + NADPH -> 11-cis-retinol + NADP+  (cytosol)
   Genes: HSD17B6 or RDH5 or RDH16 or RLBP1 or DHRS4 or SDR16C5 or DHRS4L2 or RBP3
   Rhea 54915, 54912; KEGG R08380; MetaNetX MNXR96890 Closed in the default model.

39. MAR08700
   H+ + NADPH + O2 + retinoate -> 4-hydroxyretinoic acid + H2O + NADP+  (cytosol)
   Genes: CYP2J2 or CYP2C9 or CYP2C8
   KEGG R08392; MetaNetX MNXR103421 Closed in the default model.

40. MAR06637, EC 3.1.1.64
   H2O + retinyl-ester -> 11-cis-retinol + H+ + fatty acid pool  (cytosol)
   Genes: RPE65
   KEGG R08388; MetaNetX MNXR111933 Closed in the default model.

41. MAR06642, EC 1.14.-.-
   H+ + NADPH + O2 + retinol -> 4-hydroxyvitamin A1 + H2O + NADP+  (endoplasmic reticulum)
   Genes: CYP26B1
   Evidence: PMID 9581846
   MetaNetX MNXR103582

42. MAR06644, EC 1.1.1.105
   9-cis-retinal + H+ + NADH -> 9-cis-retinol + NAD+  (cytosol)
   Genes: HSD17B6 or RDH5 or RDH16 or RLBP1 or DHRS4 or SDR16C5 or DHRS4L2 or RBP3
   Rhea 42055, 42052; KEGG R08382 Closed in the default model.

43. MAR06653, EC 1.14.14.1
   9-cis-retinal + H+ + NADPH + O2 -> 4-OH-9-cis-retinal + H2O + NADP+  (cytosol)
   Genes: CYP1A2
   Evidence: PMID 9647871
   MetaNetX MNXR103567

44. MAR06655, EC 1.14.14.1
   4-OH-9-cis-retinal + H+ + NADPH + O2 -> 4-oxo-9-cis-retinal + 2 H2O + NADP+  (cytosol)
   Genes: CYP1A2

45. MAR06659
   9-cis-retinoate -> retinoate  (cytosol)
   Evidence: PMID 9647871
   MetaNetX MNXR103714 Closed in the default model.

46. MAR06664, EC 1.14.-.-
   9-cis-retinoate + NADPH + O2 -> 4-oxo-9-cis-retinoate + H+ + H2O + NADP+  (cytosol)
   Genes: CYP26B1
   Evidence: PMID 12091498, 10823918
   MetaNetX MNXR103583

47. MAR06668, EC 2.4.1.17
   4-oxo-9-cis-retinoate + UDP-glucuronate <-> 4-oxo-9-cis-retinoyl-beta-glucuronide + UDP  (cytosol)
   Genes: UGT2B10 or UGT2A3 or UGT2B28 or UGT3A1 or UGT2B4 or UGT1A6 or UGT3A2 or UGT2B7 or UGT2A1 or UGT2B15 or UGT2B17 or UGT2B11 or UGT1A5 or UGT1A9 or UGT1A1 or UGT1A8 or UGT1A10 or UGT1A3 or UGT1A7 or UGT1A4
   Evidence: PMID 8295481

48. MAR06674, EC 1.2.1.36
   13-cis-retinal + H2O + NAD+ -> 2 H+ + NADH + retinoate  (endoplasmic reticulum)
   Genes: ALDH1A2 or ALDH1A1
   Evidence: PMID 10559215
   MetaNetX MNXR103783 Closed in the default model.

49. MAR06675, EC 1.2.1.36
   13-cis-retinal + H2O + NAD+ -> 13-cis-retinoate + 2 H+ + NADH  (cytosol)
   Genes: ALDH1A2 or ALDH1A1
   Evidence: PMID 10559215, 11007799
   MetaNetX MNXR103414 Closed in the default model.

50. MAR06661
   13-cis-retinoate -> retinoate  (cytosol)
   Genes: GSTM1
   Evidence: PMID 9647871 Closed in the default model.

51. MAR06679, EC 2.4.1.17
   13-cis-retinoate + UDP-glucuronate -> 13-cis-retinoyl-glucuronide + UDP  (cytosol)
   Genes: UGT2B10 or UGT2A3 or UGT2B28 or UGT3A1 or UGT2B4 or UGT1A6 or UGT3A2 or UGT2B7 or UGT2A1 or UGT2B15 or UGT2B17 or UGT2B11 or UGT1A5 or UGT1A9 or UGT1A1 or UGT1A8 or UGT1A10 or UGT1A3 or UGT1A7 or UGT1A4
   Evidence: PMID 10702251

52. MAR06687, EC 1.14.-.-
   13-cis-retinoate + H+ + NADPH + O2 -> 5,8-epoxy-13-cis-retinoate + H2O + NADP+  (cytosol)
   Genes: CYP26B1
   Evidence: PMID 11221542
   MetaNetX MNXR103639

53. MAR06676, EC 1.2.1.36
   13-cis-retinal + H2O + NAD+ -> 13-cis-retinoate + 2 H+ + NADH  (endoplasmic reticulum)
   Genes: ALDH1A2 or ALDH1A1
   Evidence: PMID 10559215, 11007799
   MetaNetX MNXR103414 Closed in the default model.

54. MAR06662
   13-cis-retinoate -> retinoate  (endoplasmic reticulum)
   Evidence: PMID 9647871
   MetaNetX MNXR103424 Closed in the default model.

55. MAR06680, EC 2.4.1.17
   13-cis-retinoate + UDP-glucuronate -> 13-cis-retinoyl-beta-D-glucuronide + UDP  (endoplasmic reticulum)
   Genes: UGT2B10 or UGT2A3 or UGT2B28 or UGT3A1 or UGT2B4 or UGT1A6 or UGT3A2 or UGT2B7 or UGT2A1 or UGT2B15 or UGT2B17 or UGT2B11 or UGT1A5 or UGT1A9 or UGT1A1 or UGT1A8 or UGT1A10 or UGT1A3 or UGT1A7 or UGT1A4
   Evidence: PMID 10702251

56. MAR06682, EC 1.14.-.-
   13-cis-retinoate + H+ + NADPH + O2 -> 4-oxo-13-cis-retinoate + H2O + NADP+  (endoplasmic reticulum)
   Genes: CYP26B1
   Evidence: PMID 12091498, 10823918
   MetaNetX MNXR103584

57. MAR08717, EC 2.4.1.17
   13-cis-retinoate + UDP-glucuronate -> 13-cis-retinoyl-glucuronide + UDP  (endoplasmic reticulum)
   Genes: UGT1A1 or UGT1A8 or UGT1A10
   MetaNetX MNXR105101 Closed in the default model.

58. MAR06677, EC 1.14.-.-
   13-cis-retinal + H+ + NADPH + O2 -> 4-OH-13-cis-retinal + H2O + NADP+  (cytosol)
   Genes: CYP26A1
   Evidence: PMID 9647871
   MetaNetX MNXR103566

59. MAR06678, EC 1.14.-.-
   13-cis-retinal + H+ + NADPH + O2 -> 4-OH-13-cis-retinal + H2O + NADP+  (endoplasmic reticulum)
   Genes: CYP26A1
   Evidence: PMID 9647871
   MetaNetX MNXR103566

60. MAR06692
   A2PE-H2 + FAD <-> A2PE + FADH2  (cytosol)

61. MAR06693
   A2PE + H2O <-> H+ + N-retinylidene-N-retinylethanolamine + phosphatidate-LD-PE pool  (cytosol)

62. MAR08697, EC 3.1.6.14
   beta-carotene + O2 -> 2 retinal  (cytosol)
   Genes: BCO1
   KEGG R00032; MetaNetX MNXR96222

63. MAR08699
   13-cis-retinal + H2O + NADP+ -> 13-cis-retinoate + 2 H+ + NADPH  (cytosol)
   MetaNetX MNXR103415 Closed in the default model.